One subsystem of FigS1_workspace (cristalzucsd/Achromobacter_xylosoxidans), a genome-scale metabolic model of Achromobacter: 9 reactions.

Boundary reactions, extracellular space, leaves the system: 2-Oxobutanoate; Glyoxylate; Glycogen; Gamma-glutamyl-gamma aminobutyric acid; 4-Hydroxybenzoate; Oxalate; N-Acetyl-L-glutamate; D-Glutamate; L-Citrulline.

Subsystem: Exchange Reaction